One subsystem of AGORA2 Coprobacillus sp D7, a genome-scale metabolic model of Coprobacillus sp D7, version 2.01: 13 reactions and 9 genes.

1. 1-deoxy-D-xylulose 5-phosphate synthase, EC 4.1.3.37
   Glyceraldehyde 3-phosphate + H+ + Pyruvate → CO2 + 1-deoxy-D-xylulose 5-phosphate  (cytosol)
   Genes: 556270.3.peg.1350 or 556270.3.peg.1379

2. 1-deoxy-D-xylulose reductoisomerase, reversible, EC 1.1.1.267
   1-deoxy-D-xylulose 5-phosphate + H+ + NADPH ⇌ 2-C-methyl-D-erythritol 4-phosphate + NADP+  (cytosol)
   Genes: 556270.3.peg.1538

3. 2-C-methyl-D-erythritol 4-phosphate cytidylyltransferase, EC 2.7.7.60
   2-C-methyl-D-erythritol 4-phosphate + CTP + H+ → 4-(cytidine 5-diphospho)-2-C-methyl-D-erythritol + Diphosphate  (cytosol)
   Genes: 556270.3.peg.834

4. 4-(cytidine 5-diphospho)-2-C-methyl-D-erythritol kinase, EC 2.7.1.148
   4-(cytidine 5-diphospho)-2-C-methyl-D-erythritol + ATP → 2-phospho-4-(cytidine 5-diphospho)-2-C-methyl-D-erythritol + ADP + H+  (cytosol)
   Genes: 556270.3.peg.261

5. 2-C-methyl-D-erythritol 2,4-cyclodiphosphate synthase, EC 4.6.1.12
   2-phospho-4-(cytidine 5-diphospho)-2-C-methyl-D-erythritol → 2-C-methyl-D-erythritol 2,4-cyclodiphosphate + CMP  (cytosol)
   Genes: 556270.3.peg.1923

6. 2C-methyl-D-erythritol 2,4 cyclodiphosphate dehydratase, EC 1.17.7.1
   2-C-methyl-D-erythritol 2,4-cyclodiphosphate + NADH → 1-hydroxy-2-methyl-2-(E)-butenyl 4-diphosphate + H2O + NAD+  (cytosol)
   Genes: 556270.3.peg.1717

7. 1-hydroxy-2-methyl-2-(E)-butenyl 4-diphosphate reductase (dmpp), EC 1.17.1.2
   1-hydroxy-2-methyl-2-(E)-butenyl 4-diphosphate + H+ + NADH → Dimethylallyl diphosphate + H2O + NAD+  (cytosol)
   Genes: 556270.3.peg.1713

8. 4-hydroxy-3-methylbut-2-enyl diphosphate reductase (NADP), reversible, EC 1.17.1.2
   1-hydroxy-2-methyl-2-(E)-butenyl 4-diphosphate + H+ + NADPH ⇌ Dimethylallyl diphosphate + H2O + NADP+  (cytosol)
   Genes: 556270.3.peg.1713

9. 1-hydroxy-2-methyl-2-(E)-butenyl 4-diphosphate reductase (ipdp), EC 1.17.1.2
   1-hydroxy-2-methyl-2-(E)-butenyl 4-diphosphate + H+ + NADH → H2O + Isopentenyl diphosphate + NAD+  (cytosol)
   Genes: 556270.3.peg.1713

10. geranylgeranyltranstransferase, EC 2.5.1.81
   2-trans,6-trans,10-trans-geranylgeranyl diphosphate(3-) + Isopentenyl diphosphate → all-trans-Pentaprenyl diphosphate + Diphosphate  (cytosol)
   Genes: 556270.3.peg.109

11. trans-pentaprenyltranstransferase, EC 2.5.1.90
   Isopentenyl diphosphate + all-trans-Pentaprenyl diphosphate → all-trans-Hexaprenyl diphosphate + Diphosphate  (cytosol)
   Genes: 556270.3.peg.109

12. trans-hexaprenyltranstransferase, EC 2.5.1.30
   all-trans-Hexaprenyl diphosphate + Isopentenyl diphosphate → all-trans-Heptaprenyl diphosphate + Diphosphate  (cytosol)
   Genes: 556270.3.peg.109

13. isopentenyl-diphosphateNAD(P)+ oxidoreductase, EC 1.17.1.2
   1-hydroxy-2-methyl-2-(E)-butenyl 4-diphosphate + H+ + NADPH → H2O + Isopentenyl diphosphate + NADP+  (cytosol)
   Genes: 556270.3.peg.1713

Genes: 556270.3.peg.261, 556270.3.peg.1713, 556270.3.peg.1538, 556270.3.peg.1350, 556270.3.peg.1379, 556270.3.peg.109, 556270.3.peg.1717, 556270.3.peg.1923, 556270.3.peg.834

Subsystem: Terpenoid backbone biosynthesis